AGORA2 Staphylococcus aureus M0900: Valine, leucine, and isoleucine metabolism
Organism: Staphylococcus aureus M0900
33 reactions and 26 genes.

1. (S)-2-methylbutanoyl-CoA:enzyme N6-(dihydrolipoyl)lysine S-(2-methylbutanoyl)transferase (2MEBCOADH), EC 2.3.1.168
   2-methylbutanoyl-CoA(4-) + dihydrolipoamide <-> S-(2-Methylbutanoyl)-dihydrolipoamide + CoA  (cytosol)
   Genes: B469_RS11565

2. 3-methylbutanoyl-CoA:enzyme N6-(dihydrolipoyl)lysine (3MEBCOADH), EC 2.3.1.168
   dihydrolipoamide + Isovaleryl-CoA <-> S-(2-Methylbutanoyl)-dihydrolipoamide + CoA  (cytosol)
   Genes: B469_RS11565

3. LPAMMBT2, EC 1.2.4.4
   2-Methyl-1-hydroxybutyl-TPP + lipoamide <-> S-(2-Methylbutanoyl)-dihydrolipoamide + Thiamine diphosphate  (cytosol)
   Genes: B469_RS11570 and B469_RS11575

4. Branched-chain alpha-keto acid dehydrogenase, E1 component, beta subunit (EC 1.2.4.4) (3MOBDC2)
   3-methyl-2-oxobutanoate + H+ + Thiamine diphosphate -> 2-Methyl-1-hydroxypropyl-TPP + CO2  (cytosol)
   Genes: B469_RS11570 and B469_RS11575

5. LPAMMPT, EC 1.2.4.4
   2-Methyl-1-hydroxypropyl-TPP + lipoamide <-> S-(2-Methylpropanoyl)-dihydrolipoamide + Thiamine diphosphate  (cytosol)
   Genes: B469_RS11570 and B469_RS11575

6. 2-methylpropanoyl-coa[c]:enzyme N6-(dihydrolipoyl)lysine (DHLCOALT), EC 2.3.1.168
   dihydrolipoamide + isobutyryl-CoA(4-) <-> S-(2-Methylpropanoyl)-dihydrolipoamide + CoA  (cytosol)
   Genes: B469_RS11565

7. 3 methyl 2 oxopentanoate decarboxylase (3MOPDC2), EC 1.2.4.4
   3-methyl-2-oxopentanoate + H+ + Thiamine diphosphate -> 2-Methyl-1-hydroxybutyl-TPP + CO2  (cytosol)
   Genes: B469_RS11570 and B469_RS11575

8. 4-methyl-2-oxopentanoate decarboxylase (4MOPDC2), EC 1.2.4.4
   4-methyl-2-oxopentanoate + H+ + Thiamine diphosphate -> 3-Methyl-1-hydroxybutyl-TPP + CO2  (cytosol)
   Genes: B469_RS11570 and B469_RS11575

9. LPAMMBT, EC 1.2.4.4
   3-Methyl-1-hydroxybutyl-TPP + lipoamide <-> S-(3-Methylbutanoyl)-dihydrolipoamide + Thiamine diphosphate  (cytosol)
   Genes: B469_RS11575 and B469_RS11570

10. (S)-2-Aceto-2-hydroxybutanoate pyruvate-lyase (carboxylating) (ACHBPL), EC 2.2.1.6
   2-Oxobutanoate + Hydroxy ethyl Thiamin diphosphate <-> (S)-2-Aceto-2-hydroxybutanoate + Thiamine diphosphate  (cytosol)
   Genes: 1213733.3.2000_6.peg or 1213733.3.2001_7.peg

11. (S)-2-Aceto-2-hydroxybutanoate isomerase (2AHBUTI), EC 1.1.1.86, 5.4.99.3
   (S)-2-Aceto-2-hydroxybutanoate <-> (R)-3-Hydroxy-3-methyl-2-oxopentanoate  (cytosol)
   Genes: B469_RS14290

12. (R)-2,3-Dihydroxy-3-methylpentanoate:NADP+ oxidoreductase (23DHMPO), EC 1.1.1.86
   (R)-2,3-Dihydroxy-3-methylpentanoate + NADP+ <-> (R)-3-Hydroxy-3-methyl-2-oxopentanoate + H+ + NADPH  (cytosol)
   Genes: B469_RS14290

13. ketol-acid reductoisomerase (2-Acetolactate) (KARA2), EC 1.1.1.86
   (S)-2-Aceto-2-hydroxybutanoate + H+ + NADPH <-> (R)-2,3-Dihydroxy-3-methylpentanoate + NADP+  (cytosol)
   Genes: 1213733.3.2002.peg

14. Dihydroxy-acid dehydratase (2,3-dihydroxy-3-methylpentanoate) (DHAD2), EC 4.2.1.9
   (R)-2,3-Dihydroxy-3-methylpentanoate -> 3-methyl-2-oxopentanoate + H2O  (cytosol)
   Genes: 1213733.3.1999.peg

15. Isoleucine Transaminase (ILETA), EC 2.6.1.42
   2-Oxoglutarate + L-isoleucine <-> 3-methyl-2-oxopentanoate + L-glutamate  (cytosol)
   Genes: 1213733.3.452_18.peg

16. Leucine Transaminase (LEUTA), EC 2.6.1.42, 2.6.1.6, 2.6.1.67
   2-Oxoglutarate + L-leucine <-> 4-methyl-2-oxopentanoate + L-glutamate  (cytosol)
   Genes: 1213733.3.452_18.peg

17. Valine Transaminase (VALTA), EC 2.6.1.42, 2.6.1.6
   2-Oxoglutarate + L-valine <-> 3-methyl-2-oxobutanoate + L-glutamate  (cytosol)
   Genes: 1213733.3.452_18.peg

18. 3-methyl-2-oxobutanoate synthase (3MOBS), EC 2.3.3.13, 4.1.3.12
   3-Carboxy-3-hydroxy-4-methylpentanoate + CoA + H+ <-> 3-methyl-2-oxobutanoate + Acetyl-CoA + H2O  (cytosol)
   Genes: 1213733.3.2003.peg

19. pyruvatethiamin diphosphate acetaldehydetransferase (ACLS_a), EC 2.2.1.6
   H+ + Pyruvate + Thiamine diphosphate -> CO2 + Hydroxy ethyl Thiamin diphosphate  (cytosol)
   Genes: B469_RS04720 or (B469_RS14280 and B469_RS14285) or B469_RS15075 or (B469_RS09015 and B469_RS09020)

20. 2-Acetolactate pyruvate-lyase (carboxylating) (ACLS_b), EC 2.2.1.6
   (S)-2-Acetolactate + Thiamine diphosphate <-> Hydroxy ethyl Thiamin diphosphate + Pyruvate  (cytosol)
   Genes: 1213733.3.2000_6.peg or 1213733.3.2001_7.peg

21. Lipoamide synthase (LPAMS), EC 1.2.4.1
   S-Acetyldihydrolipoamide + Thiamine diphosphate -> Hydroxy ethyl Thiamin diphosphate + lipoamide  (cytosol)
   Genes: B469_RS09020 and B469_RS09015

22. (S)-2-methylbutanoyl-CoA:oxygen 2,3-oxidoreductase (ACOAD20), EC 1.3.8.1
   2 2-methylbutanoyl-CoA(4-) + O2 -> 2 2-methylcrotonoyl-CoA(4-) + 2 H2O  (cytosol)
   Genes: B469_RS04655 or B469_RS15440

23. dihydroxy-acid dehydratase (2,3-dihydroxy-3-methylbutanoate) (DHAD1), EC 4.2.1.9
   (R)-2,3-Dihydroxy-3-methylbutanoate -> 3-methyl-2-oxobutanoate + H2O  (cytosol)
   Genes: 1213733.3.1999.peg

24. 3 hydroxyisobutyrate dehydrogenase (HIBD), EC 1.1.1.31
   3-hydroxy-2-methylpropanoate + NAD+ -> 2-methyl-3-oxopropanoate + H+ + NADH  (cytosol)
   Genes: B469_RS15745 or B469_RS04935

25. (2R,3S)-3-methylmalate:NAD+ oxidoreductase (IPMD2)
   D-erythro-3-Methylmalate + NAD+ -> 2-Oxobutanoate + CO2 + NADH  (cytosol)
   Genes: 1213733.3.2004.peg

26. 3-isopropylmalate dehydrogenase (EC 1.1.1.85) (IPMDr)
   3-Carboxy-2-hydroxy-4-methylpentanoate + NAD+ <-> 3-Carboxy-4-methyl-2-oxopentanoate + H+ + NADH  (cytosol)
   Genes: 1213733.3.2004.peg

27. 2-Oxo-4-methyl-3-carboxypentanoate decarboxylation (OMCDC), EC 1.1.1.85
   3-Carboxy-4-methyl-2-oxopentanoate + H+ -> 4-methyl-2-oxopentanoate + CO2  (cytosol)

28. 3-isopropylmalate dehydratase (IPPMIa), EC 4.2.1.33
   3-Carboxy-2-hydroxy-4-methylpentanoate <-> 2-Isopropylmaleate + H2O  (cytosol)
   Genes: 1213733.3.2005_15.peg or 1213733.3.2006_16.peg

29. 2-isopropylmalate hydratase (IPPMIb), EC 4.2.1.33
   2-Isopropylmaleate + H2O <-> 3-Carboxy-3-hydroxy-4-methylpentanoate  (cytosol)
   Genes: 1213733.3.2005_15.peg or 1213733.3.2006_16.peg

30. ketol-acid reductoisomerase (2,3-dihydroxy-3-methylbutanoate) (KARA1), EC 1.1.1.86
   (R)-2,3-Dihydroxy-3-methylbutanoate + NADP+ <-> (S)-2-Acetolactate + H+ + NADPH  (cytosol)
   Genes: 1213733.3.2002.peg

31. (S)-2-Acetolactate isomerase (ALACI), EC 5.4.99.3, 1.1.1.86
   (S)-2-Acetolactate <-> 2-Oxo-3-hydroxyisovalerate  (cytosol)
   Genes: 1213733.3.2002.peg

32. ketol-acid reductoisomerase (2,3-dihydroxy-3-methylbutanoate) (KARA3), EC 1.1.1.86
   (R)-2,3-Dihydroxy-3-methylbutanoate + NADP+ <-> 2-Oxo-3-hydroxyisovalerate + H+ + NADPH  (cytosol)
   Genes: 1213733.3.2002.peg

33. 2-Methylacetyl-CoA thiolase (MACCOAT), EC 2.3.1.16
   2-methylacetoacetyl-CoA(4-) + CoA -> Acetyl-CoA + Propanoyl-CoA  (cytosol)
   Genes: B469_RS04930 or B469_RS05530 or B469_RS06580

Genes: B469_RS14290, B469_RS11565, B469_RS11570, B469_RS11575, 1213733.3.2003.peg, 1213733.3.2000_6.peg, 1213733.3.2001_7.peg, B469_RS04720, B469_RS14280, B469_RS14285, B469_RS15075, B469_RS09015, B469_RS09020, B469_RS04655, B469_RS15440, 1213733.3.2002.peg, 1213733.3.1999.peg, B469_RS15745, B469_RS04935, 1213733.3.452_18.peg, 1213733.3.2004.peg, 1213733.3.2005_15.peg, 1213733.3.2006_16.peg, B469_RS04930, B469_RS05530, B469_RS06580